Path2Models BMID000000140949: Phenylpropanoid biosynthesis
Organism: Anaerolinea thermophila (strain DSM 14523 / JCM 11388 / NBRC 100420 / UNI-1)
2 reactions and 5 genes.
The model assigns no subsystems; reactions are grouped by the KEGG pathway of their KEGG reaction, so a group may be only a fragment of its pathway. Arrows are two-way because the pipeline did not curate directions.

reaction | equation | compartment | EC | gene rule | PMID
beta-D-Glucosyl-2-coumarinate glucohydrolase | H2O + cis-beta-D-glucosyl-2-hydroxycinnamate <=> cis-2-coumarate + D-glucopyranose | intracellular | 3.2.1.21 | ANT_05370 or ANT_11140 or ANT_17560 or ANT_18720 or ANT_24960 | -
R04999 | H2O + coumarin <=> H(+) + cis-2-coumarate | intracellular | - | - | -

Genes: ANT_05370, ANT_11140, ANT_17560, ANT_18720, ANT_24960